Nucleotide sugar metabolism in Escherichia coli EC1856
Subsystem of AGORA2 Escherichia coli EC1856, a genome-scale metabolic model of Escherichia coli EC1856, version 2.01. It holds 6 reactions and 10 genes.

1. GTP:alpha-D-glucose-1-phosphate guanylyltransferase (AGPGT)
   D-Glucose 1-phosphate + GTP + proton → GDP-glucose + Diphosphate  (cytosol)
   Genes: ECEC1856_RS20475 or WP_000011613.1

2. CDP-3,6-dideoxy-D-glucose 2-epimerase (DDOGE)
   CDP-3,6-dideoxy-D-glucose ⇌ CDP-3,6-dideoxy-D-mannose  (cytosol)
   Genes: ECEC1856_RS03500

3. ADP:glucose-1-phosphate adenylyltransferase (G1PAT)
   ADP + D-Glucose 1-phosphate + proton ⇌ ADP alpha-D-glucoside(2-) + hydrogenphosphate  (cytosol)
   Genes: WP_001090366.1

4. Glucose-1-Phosphate Thymidylyltransferase (G1PTT), EC 2.7.7.24
   dTTP + D-Glucose 1-phosphate + proton → dTDP-glucose(2-) + Diphosphate  (cytosol)
   Genes: WP_000676061.1 or ECEC1856_RS03485
   MetaNetX MNXR69063

5. DTDPglucose 4, 6-Dehydratase (TDPGDH), EC 4.2.1.46
   dTDP-glucose(2-) → dTDP-4-dehydro-6-deoxy-alpha-D-glucose(2-) + Water  (cytosol)
   Genes: ECEC1856_RS03490 or WP_001226597.1
   MetaNetX MNXR5009

6. ATP:D-ribose-5-phosphate 1-phosphotransferase (R5PPT)
   ATP + alpha-D-Ribose 5-phosphate ⇌ ADP + proton + D-Ribose 1,5-bisphosphate  (cytosol)
   Genes: ECEC1856_RS17625 or WP_000068079.1